Organism: Homo sapiens
Category: Metabolic

Summary
A triglyceride (TG, triacylglycerol, TAG, or triacylglyceride) is an ester derived from glycerol and three fatty acids. Triglycerides are the main constituents of body fat in humans and other animals, as well as vegetable fat. They are also present in the blood to enable the bidirectional transference of adipose fat and blood glucose from the liver, and are a major component of human skin oils. (Wikipedia) De novo biosynthesis of triglycerides is also known as the phosphatidic acid pathway, and it is mainly associated with the liver and adipose tissue. All membrane-localized enzymes are coloured dark green in the image. First, dihydroxyacetone phosphate (or glycerone phosphate) from glycolysis is used by the cytosolic enzyme glycerol-3-phosphate dehydrogenase [NAD(+)] to synthesize sn-glycerol 3-phosphate. Second, the mitochondrial outer membrane enzyme glycerol-3-phosphate acyltransferase esterifies an acyl-group to the sn-1 position of sn-glycerol 3-phosphate to form 1-acyl-sn-glycerol 3-phosphate (lysophosphatidic acid or LPA). The next three steps are localized to the endoplasmic reticulum membrane. The enzyme 1-acyl-sn-glycerol-3-phosphate acyltransferase converts LPA into phosphatidic acid (1,2-diacyl-sn-glycerol 3-phosphate) by esterifying an acyl-group to the sn-2 position of the glycerol backbone. Next, magnesium-dependent phosphatidate phosphatase catalyzes the conversion of phosphatidic acid into diacylglycerol. Last, the enzyme diacylglycerol O-acyltransferase synthesizes triacylglycerol from diacylglycerol and a fatty acyl-CoA.

Proteins
Glycerol-3-phosphate acyltransferase 1, mitochondrial (GPAM, Q9HCL2); Glycerol-3-phosphate dehydrogenase [NAD(+)], cytoplasmic (GPD1, P21695); 1-acyl-sn-glycerol-3-phosphate acyltransferase alpha (AGPAT1, Q99943); Diacylglycerol O-acyltransferase 1 (DGAT1, O75907); Phosphatidate phosphatase LPIN1 (LPIN1, Q14693)

Metabolites
Coenzyme A; DG(14:1(9Z)/20:3(5Z,8Z,11Z)/0:0); Dihydroxyacetone phosphate; Glycerol 3-phosphate; Hydrogen Ion; LPA(14:1(9Z)/0:0); Meadoyl-CoA; Myristoleoyl-CoA; NAD; NADH; Oleoyl-CoA; PA(14:1(9Z)/20:3(5Z,8Z,11Z)); Phosphate; TG(14:1(9Z)/20:3(5Z,8Z,11Z)/18:1(9Z)); Water

Reactions and transport
1. NADH + Dihydroxyacetone phosphate + Hydrogen Ion => NAD + Glycerol 3-phosphate; enzyme: Glycerol-3-phosphate dehydrogenase [NAD(+)], cytoplasmic (GPD1)
2. Myristoleoyl-CoA + Glycerol 3-phosphate => Coenzyme A + LPA(14:1(9Z)/0:0); enzyme: Glycerol-3-phosphate acyltransferase 1, mitochondrial (GPAM)
3. Meadoyl-CoA + LPA(14:1(9Z)/0:0) => Coenzyme A + PA(14:1(9Z)/20:3(5Z,8Z,11Z)); enzyme: 1-acyl-sn-glycerol-3-phosphate acyltransferase alpha (AGPAT1)
4. Water + PA(14:1(9Z)/20:3(5Z,8Z,11Z)) => DG(14:1(9Z)/20:3(5Z,8Z,11Z)/0:0) + Phosphate; enzyme: Phosphatidate phosphatase LPIN1 (LPIN1)
5. DG(14:1(9Z)/20:3(5Z,8Z,11Z)/0:0) + Oleoyl-CoA => Coenzyme A + TG(14:1(9Z)/20:3(5Z,8Z,11Z)/18:1(9Z)); enzyme: Diacylglycerol O-acyltransferase 1 (DGAT1)

Linked pathways
Glycolysis via Dihydroxyacetone phosphate

References
PMID 18238778, PMID 21873652, PMID 16214399, PMID 8944226, PMID 24549054, PMID 7772607, PMID 14702039, PMID 17974005

Pathway: De Novo Triacylglycerol Biosynthesis TG(14:1(9Z)/20:3(5Z,8Z,11Z)/18:1(9Z)) (SMP0020882, PW021757)